Organism: Mus musculus
Category: Metabolic

Description:
A triglyceride (TG, triacylglycerol, TAG, or triacylglyceride) is an ester derived from glycerol and three fatty acids. Triglycerides are the main constituents of body fat in humans and other animals, as well as vegetable fat. They are also present in the blood to enable the bidirectional transference of adipose fat and blood glucose from the liver, and are a major component of human skin oils (Wikipedia). De novo biosynthesis of triglycerides is also known as the phosphatidic acid pathway, and it is mainly associated with the liver and adipose tissue. All membrane-localized enzymes are coloured dark green in the image. First, dihydroxyacetone phosphate (or glycerone phosphate) from glycolysis is used by the cytosolic enzyme glycerol-3-phosphate dehydrogenase [NAD(+)] to synthesize sn-glycerol 3-phosphate. Second, the mitochondrial outer membrane enzyme glycerol-3-phosphate acyltransferase esterifies an acyl-group to the sn-1 position of sn-glycerol 3-phosphate to form 1-acyl-sn-glycerol 3-phosphate (lysophosphatidic acid or LPA). The next three steps are localized to the endoplasmic reticulum membrane. The enzyme 1-acyl-sn-glycerol-3-phosphate acyltransferase converts LPA into phosphatidic acid (1,2-diacyl-sn-glycerol 3-phosphate) by esterifying an acyl-group to the sn-2 position of the glycerol backbone. Next, magnesium-dependent phosphatidate phosphatase catalyzes the conversion of phosphatidic acid into diacylglycerol. Last, the enzyme diacylglycerol O-acyltransferase synthesizes triacylglycerol from diacylglycerol and a fatty acyl-CoA.

Reactions:
1. NADH + Dihydroxyacetone phosphate + Hydrogen Ion => NAD + Glycerol 3-phosphate; catalyst: Glycerol-3-phosphate dehydrogenase [NAD(+)], cytoplasmic (Gpd1)
2. Isoheneicosanoyl-CoA + Glycerol 3-phosphate => Coenzyme A + LPA(i-21:0/0:0); catalyst: Glycerol-3-phosphate acyltransferase 1, mitochondrial (Gpam)
3. Transport: LPA(i-21:0/0:0) [Mitochondrial Outer Membrane] => LPA(i-21:0/0:0) [Endoplasmic Reticulum Membrane]
4. LPA(i-21:0/0:0) + Tetradecanoyl-CoA => Coenzyme A + PA(i-21:0/14:0); catalyst: 1-acyl-sn-glycerol-3-phosphate acyltransferase beta (Agpat2)
5. Water + PA(i-21:0/14:0) => DG(i-21:0/14:0/0:0) + Phosphate; catalyst: Phosphatidate phosphatase LPIN1 (Lpin1)
6. DG(i-21:0/14:0/0:0) + Isohexadecanoyl-CoA => Coenzyme A + TG(i-21:0/14:0/i-16:0); catalyst: Diacylglycerol O-acyltransferase 1 (Dgat1)

Linked pathways:
Glycolysis via Dihydroxyacetone phosphate

Proteins:
Diacylglycerol O-acyltransferase 1 (Dgat1, Q9Z2A7); Glycerol-3-phosphate acyltransferase 1, mitochondrial (Gpam, Q61586); Phosphatidate phosphatase LPIN1 (Lpin1, Q91ZP3); 1-acyl-sn-glycerol-3-phosphate acyltransferase beta (Agpat2, Q8K3K7); Glycerol-3-phosphate dehydrogenase [NAD(+)], cytoplasmic (Gpd1, P13707)

Metabolites:
Coenzyme A; DG(i-21:0/14:0/0:0); Dihydroxyacetone phosphate; Glycerol 3-phosphate; Hydrogen Ion; Isoheneicosanoyl-CoA; Isohexadecanoyl-CoA; LPA(i-21:0/0:0); NAD; NADH; PA(i-21:0/14:0); Phosphate; TG(i-21:0/14:0/i-16:0); Tetradecanoyl-CoA; Water

Pathway: De Novo Triacylglycerol Biosynthesis TG(i-21:0/14:0/i-16:0) (SMP0104013, PW105053)